One subsystem of SRR22360830_bin.22 (ParkinsonLab/Chicken_microbiome), a genome-scale metabolic model of an organism or community that the file does not name: 17 reactions and 2 genes.
The model file names no subsystems; reactions are grouped by the subsystem or pathway that their identifiers have in BiGG, VMH, KEGG or MetaCyc, so a group may be only a fragment of its pathway.

- NAD + Ethanol <=> H+ + NADH + Acetaldehyde in the cytosol. Ethanol:NAD+ oxidoreductase (EC 1.1.1.1), encoded by k141_3613_2393_1254.
- NAD + Glycerol <=> H+ + NADH + D-Glyceraldehyde in the cytosol. Glycerol:NAD+ oxidoreductase (EC 1.1.1.1), encoded by k141_3613_2393_1254.
- NAD + Retinol <=> H+ + NADH + Retinal in the cytosol. Retinol:NAD+ oxidoreductase (EC 1.1.1.1), encoded by k141_3613_2393_1254.
- H+ + NADH + Propanal <=> NAD + Optal in the cytosol. Propane-1,3-diol:NAD+ 1-oxidoreductase (EC 1.1.1.202), encoded by k141_3613_2396_1254.
- NAD + 2-phenylethanol <=> H+ + NADH + alpha-Tolualdehyde in the cytosol. Phenylethylalcohol:NAD+ oxidoreductase (EC 1.1.1.1), encoded by k141_3613_2393_1254.
- NAD + Tyrosol <=> H+ + NADH + 4-Hydroxyphenylacetaldehyde in the cytosol. 4-Hydroxyphenylethanol:NAD+ oxidoreductase (EC 1.1.1.1), encoded by k141_3613_2393_1254.
- NAD + 5beta-Cholestane-3alpha,7alpha,26-triol <=> H+ + NADH + 3alpha,7alpha-Dihydroxy-5beta-cholestan-26-al in the cytosol. rxn03282 (EC 1.1.1.1), encoded by k141_3613_2393_1254.
- NAD + 3,4-Dihydroxyphenylethyleneglycol <=> H+ + NADH + 3,4-Dihydroxymandelaldehyde in the cytosol. 3,4-Dihydroxyphenylethyleneglycol:NAD+ oxidoreductase (EC 1.1.1.1), encoded by k141_3613_2393_1254.
- NAD + Isoamyl alcohol <=> H+ + NADH + 3-Methylbutanal in the cytosol. 3-Methylbutanol:NAD(P) oxidoreductase (EC 1.1.1.1), encoded by k141_3613_2393_1254.
- NAD + 1-Naphthalenemethanol <=> H+ + NADH + 1-Naphthaldehyde in the cytosol. 1-hydroxymethylnaphthalene:NAD+ oxidoreductase (EC 1.1.1.1), encoded by k141_3613_2393_1254.
- NAD + (2-Naphthyl)methanol <=> H+ + NADH + 2-Naphthaldehyde in the cytosol. (2-naphthyl)methanol:NAD+ oxidoreductase (EC 1.1.1.1), encoded by k141_3613_2393_1254.
- H+ + NADH + Chloral hydrate => H2O + NAD + Trichloroethanol in the cytosol. Trichloroethanol:NAD+ oxidoreductase (EC 1.1.1.1), encoded by k141_3613_2393_1254.
- H+ + NADH + Aldophosphamide <=> NAD + Alcophosphamide in the cytosol. alcophosphamide:NAD+ oxidoreductase (EC 1.1.1.1), encoded by k141_3613_2393_1254.
- NAD + 2-Phenyl-1,3-propanediol monocarbamate <=> H+ + NADH + 3-Carbamoyl-2-phenylpropionaldehyde in the cytosol. 2-phenyl-1,3-propanediol monocarbamate:NAD+ oxidoreductase (EC 1.1.1.1), encoded by k141_3613_2393_1254.
- NAD + 4-Hydroxy-5-phenyltetrahydro-1,3-oxazin-2-one <=> H+ + NADH + 5-Phenyl-1,3-oxazinane-2,4-dione in the cytosol. 4-hydroxy-5-phenyltetrahydro-1,3-oxazin-2-one:NAD+ oxidoreductase (EC 1.1.1.1), encoded by k141_3613_2393_1254.
- NAD + trans-3-Chloro-2-propene-1-ol <=> H+ + NADH + 3-Chloroallyl aldehyde in the cytosol. trans-3-Chloro-2-propene-1-ol:NAD+ oxidoreductase (EC 1.1.1.1), encoded by k141_3613_2393_1254.
- NAD + cis-3-Chloro-2-propene-1-ol <=> H+ + NADH + cis-3-Chloroallyl aldehyde in the cytosol. cis-3-Chloro-2-propene-1-ol:NAD+ oxidoreductase (EC 1.1.1.1), encoded by k141_3613_2393_1254.

Subsystem: L-valine degradation II